Model Exported from COBRA Toolbox (emilpaulitz/PCM): Lysine degradation
Organism: an organism or community that the file does not name
3 reactions and 12 genes.

- NAD+ + Enzyme N6-(dihydrolipoyl)lysine <-> NADH + H+, proton + Enzyme N6-(lipoyl)lysine in the chloroplast. enzyme N6-(dihydrolipoyl)lysine:NAD+ oxidoreductase (EC 1.8.1.4), encoded by (lcl_NC_015439.3_prot_XP_004232698.1_2183 or lcl_NC_015439.3_prot_XP_010316580.1_2184) and (lcl_NC_015442.3_prot_NP_001234770.1_2042 or lcl_NC_015449.3_prot_XP_004252936.1_2374) and lcl_NC_015445.3_prot_NP_001333611.1_273 and lcl_NC_015445.3_prot_XP_004245101.1_1150.
- 2 [FA0705] CoA 2:0 [Acetyl coenzyme A] + 4 H+, proton <-> CoA + Acetoacetyl-CoA in the chloroplast. acetyl-CoA:acetyl-CoA C-acetyltransferase (EC 2.3.1.16, 2.3.1.9), encoded by lcl_NC_015442.3_prot_XP_004239258.1_1191 or lcl_NC_015444.3_prot_XP_004243582.1_1329 or lcl_NC_015444.3_prot_XP_010323906.1_1330 or lcl_NC_015444.3_prot_XP_010323907.1_1331 or lcl_NC_015444.3_prot_XP_010323908.1_1332. Evidence and GPR from Uniprot or BRENDA
- Lysine -> CO2, carbon dioxide + H+, proton + Cadaverine in the chloroplast. L-lysine carboxy-lyase (cadaverine-forming) (EC 4.1.1.18), encoded by lcl_NC_015441.3_prot_NP_001234616.1_2989. Imported from aragem model, gpr from Uniprot